Cardiolipin Biosynthesis CL(4:0/16:1(9Z)/4:0/16:1(9Z)) (SMP0668627)

Organism: Escherichia coli (strain ATCC 8739 / DSM 1576 / Crooks)
Category: Metabolite Pathway / Metabolic

Description
Phospholipids are membrane components in E. coli. The major phospholipids of E. coli are phosphatidylethanolamine, phosphatidylglycerol, and cardiolipin. All phospholipids contain sn-glycerol-3-phosphate esterified with fatty acids at the sn-1 and sn-2 positions. The reaction starts from a glycerone phosphate (dihydroxyacetone phosphate) produced in glycolysis. The glycerone phosphate is transformed into an sn-glycerol 3-phosphate (glycerol 3 phosphate) by NADPH-driven glycerol-3-phosphate dehydrogenase. sn-Glycerol 3-phosphate is transformed to a 1-acyl-sn-glycerol 3-phosphate (lysophosphatidic acid). This can be achieved by an sn-glycerol-3-phosphate acyltransferase that interacts either with a long-chain acyl-CoA or with an acyl-[acp]. The 1-acyl-sn-glycerol 3-phosphate is transformed into a 1,2-diacyl-sn-glycerol 3-phosphate (phosphatidic acid) through a 1-acylglycerol-3-phosphate O-acyltransferase. This compound is then converted into a CPD-diacylglycerol through a CTP phosphatidate cytididyltransferase. CPD-diacylglycerol can be transformed either into an L-1-phosphatidylserine or an L-1-phosphatidylglycerol-phosphate through a phosphatidylserine synthase or a phosphatidylglycerophosphate synthase, respectively. The L-1-phosphatidylserine transforms into L-1-phosphatidylethanolamine through a phosphatidylserine decarboxylase. On the other hand, L-1-phosphatidylglycerol-phosphate gets transformed into an L-1-phosphatidyl-glycerol through a phosphatidylglycerophosphatase. These 2 products combine to produce a cardiolipin and an ethanolamine. The L-1 phosphatidyl-glycerol can also interact with cardiolipin synthase resulting in a glycerol and a cardiolipin.

References
PMID 8041620, PMID 9278503, PMID 16738553, PMID 10074094, PMID 6251087, PMID 6997313, PMID 1557036, PMID 2995358, PMID 2002065, PMID 9205837, PMID 3042771, PMID 7610040, PMID 3003065, PMID 8195097, PMID 9097040, PMID 2846511, PMID 8940025